De Novo Triacylglycerol Biosynthesis TG(20:3(5Z,8Z,11Z)/16:1(9Z)/22:1(13Z)) (SMP0023115, PW023990)

Organism: Homo sapiens
Category: Metabolic

Reactions:
1. NADH + Dihydroxyacetone phosphate + Hydrogen Ion => NAD + Glycerol 3-phosphate; catalysed by Glycerol-3-phosphate dehydrogenase [NAD(+)], cytoplasmic (GPD1)
2. Meadoyl-CoA + Glycerol 3-phosphate => Coenzyme A + LPA(20:3(5Z,8Z,11Z)/0:0); catalysed by Glycerol-3-phosphate acyltransferase 1, mitochondrial (GPAM)
3. LPA(20:3(5Z,8Z,11Z)/0:0) + Palmitoleyl-CoA => Coenzyme A + PA(20:3(5Z,8Z,11Z)/16:1(9Z)); catalysed by 1-acyl-sn-glycerol-3-phosphate acyltransferase alpha (AGPAT1)
4. PA(20:3(5Z,8Z,11Z)/16:1(9Z)) + Water => DG(20:3(5Z,8Z,11Z)/16:1(9Z)/0:0) + Phosphate; catalysed by Phosphatidate phosphatase LPIN1 (LPIN1)
5. DG(20:3(5Z,8Z,11Z)/16:1(9Z)/0:0) + Erucoyl-CoA => Coenzyme A + TG(20:3(5Z,8Z,11Z)/16:1(9Z)/22:1(13Z)); catalysed by Diacylglycerol O-acyltransferase 1 (DGAT1)

Linked pathways:
Glycolysis via Dihydroxyacetone phosphate

Proteins:
Glycerol-3-phosphate acyltransferase 1, mitochondrial (GPAM, Q9HCL2); Glycerol-3-phosphate dehydrogenase [NAD(+)], cytoplasmic (GPD1, P21695); 1-acyl-sn-glycerol-3-phosphate acyltransferase alpha (AGPAT1, Q99943); Diacylglycerol O-acyltransferase 1 (DGAT1, O75907); Phosphatidate phosphatase LPIN1 (LPIN1, Q14693)

Metabolites:
Coenzyme A; DG(20:3(5Z,8Z,11Z)/16:1(9Z)/0:0); Dihydroxyacetone phosphate; Erucoyl-CoA; Glycerol 3-phosphate; Hydrogen Ion; LPA(20:3(5Z,8Z,11Z)/0:0); Meadoyl-CoA; NAD; NADH; PA(20:3(5Z,8Z,11Z)/16:1(9Z)); Palmitoleyl-CoA; Phosphate; TG(20:3(5Z,8Z,11Z)/16:1(9Z)/22:1(13Z)); Water

Summary:
A triglyceride (TG, triacylglycerol, TAG, or triacylglyceride) is an ester derived from glycerol and three fatty acids. Triglycerides are the main constituents of body fat in humans and other animals, as well as vegetable fat. They are also present in the blood to enable the bidirectional transference of adipose fat and blood glucose from the liver, and are a major component of human skin oils. (Wikipedia) De novo biosynthesis of triglycerides is also known as the phosphatidic acid pathway, and it is mainly associated with the liver and adipose tissue. All membrane-localized enzymes are coloured dark green in the image. First, dihydroxyacetone phosphate (or glycerone phosphate) from glycolysis is used by the cytosolic enzyme glycerol-3-phosphate dehydrogenase [NAD(+)] to synthesize sn-glycerol 3-phosphate. Second, the mitochondrial outer membrane enzyme glycerol-3-phosphate acyltransferase esterifies an acyl-group to the sn-1 position of sn-glycerol 3-phosphate to form 1-acyl-sn-glycerol 3-phosphate (lysophosphatidic acid or LPA). The next three steps are localized to the endoplasmic reticulum membrane. The enzyme 1-acyl-sn-glycerol-3-phosphate acyltransferase converts LPA into phosphatidic acid (1,2-diacyl-sn-glycerol 3-phosphate) by esterifying an acyl-group to the sn-2 position of the glycerol backbone. Next, magnesium-dependent phosphatidate phosphatase catalyzes the conversion of phosphatidic acid into diacylglycerol. Last, the enzyme diacylglycerol O-acyltransferase synthesizes triacylglycerol from diacylglycerol and a fatty acyl-CoA.

References:
PMID 18238778, PMID 21873652, PMID 16214399, PMID 8944226, PMID 24549054, PMID 7772607, PMID 14702039, PMID 17974005